Glycolysis in Yarrowia lipolytica (part 1 of 2)
Subsystem of v4.1.2 (JBiaggi/GECKO), a genome-scale metabolic model of Yarrowia lipolytica. It holds 185 reactions and 49 genes.

1. 3-methyl-2-oxobutanoate decarboxylase (y000062_EXP_1), EC 4.1.1.-, 4.1.1.1, 4.1.1.43, 4.1.1.74
   0.088858 prot_Q6CA04 + 3-methyl-2-oxobutanoate + H+ -> CO2 + isobutyraldehyde  (cytoplasm)
   Genes: YALI0D06930g
   Evidence: PMID 12902239

2. aldehyde dehydrogenase (isobutyl alcohol, NAD) (y000182_EXP_1), EC 1.1.1.-, 1.1.1.1, 1.1.1.284
   0.00624241 prot_Q6CGX5 + H+ + isobutyraldehyde + NADH -> isobutanol + NAD  (cytoplasm)
   Genes: YALI0A15147g
   Evidence: PMID 12702265
   Note: Reaction included due to orthology with S. cerevisiae gene, added by getModelFromHomology

3. aldehyde dehydrogenase (isobutyl alcohol, NAD) (y000182_EXP_2), EC 1.1.1.-, 1.1.1.1, 1.1.1.284
   0.00625338 prot_Q6CGT5 + H+ + isobutyraldehyde + NADH -> isobutanol + NAD  (cytoplasm)
   Genes: YALI0A16379g
   Evidence: PMID 12702265
   Note: Reaction included due to orthology with S. cerevisiae gene, added by getModelFromHomology

4. aldehyde dehydrogenase (isobutyl alcohol, NAD) (y000182_EXP_3), EC 1.1.1.-, 1.1.1.1, 1.1.1.284
   0.00626569 prot_Q6C7T0 + H+ + isobutyraldehyde + NADH -> isobutanol + NAD  (cytoplasm)
   Genes: YALI0D25630g
   Evidence: PMID 12702265
   Note: Reaction included due to orthology with S. cerevisiae gene, added by getModelFromHomology

5. aldehyde dehydrogenase (isobutyl alcohol, NAD) (y000182_EXP_4), EC 1.1.1.-, 1.1.1.1, 1.1.1.284
   0.00633759 prot_Q6C6P0 + H+ + isobutyraldehyde + NADH -> isobutanol + NAD  (cytoplasm)
   Genes: YALI0E07766g
   Evidence: PMID 12702265
   Note: Reaction included due to orthology with S. cerevisiae gene, added by getModelFromHomology

6. aldehyde dehydrogenase (isobutyl alcohol, NAD) (y000182_EXP_5), EC 1.1.1.-, 1.1.1.1, 1.1.1.284
   0.00629725 prot_F2Z678 + H+ + isobutyraldehyde + NADH -> isobutanol + NAD  (cytoplasm)
   Genes: YALI0E17787g
   Evidence: PMID 12702265
   Note: Reaction included due to orthology with S. cerevisiae gene, added by getModelFromHomology

7. aldehyde dehydrogenase (isobutyl alcohol, NAD) (y000182_EXP_6), EC 1.1.1.-, 1.1.1.1, 1.1.1.284
   0.32533 prot_Q6C297 + H+ + isobutyraldehyde + NADH -> isobutanol + NAD  (cytoplasm)
   Genes: YALI0F09603g
   Evidence: PMID 12702265
   Note: Reaction included due to orthology with S. cerevisiae gene, added by getModelFromHomology

8. 3-methyl-2-oxobutanoate decarboxylase (y000062_EXP_2), EC 4.1.1.-, 4.1.1.1, 4.1.1.43, 4.1.1.74
   0.0841787 prot_Q6C9L5 + 3-methyl-2-oxobutanoate + H+ -> CO2 + isobutyraldehyde  (cytoplasm)
   Genes: YALI0D10131g
   Evidence: PMID 12902239

9. 3-methyl-2-oxopentanoate decarboxylase (y000064_EXP_1), EC 4.1.1.-, 4.1.1.1, 4.1.1.43, 4.1.1.74
   0.088858 prot_Q6CA04 + (S)-3-methyl-2-oxopentanoate + H+ -> 2-methylbutanal + CO2  (cytoplasm)
   Genes: YALI0D06930g
   Evidence: PMID 12902239

10. aldehyde dehydrogenase (2-methylbutanol, NAD) (y000166_EXP_1), EC 1.1.1.-, 1.1.1.1, 1.1.1.284
   0.00624241 prot_Q6CGX5 + 2-methylbutanal + H+ + NADH -> 2-methylbutanol + NAD  (cytoplasm)
   Genes: YALI0A15147g
   Evidence: PMID 12702265
   Note: Reaction included due to orthology with S. cerevisiae gene, added by getModelFromHomology

11. aldehyde dehydrogenase (2-methylbutanol, NAD) (y000166_EXP_2), EC 1.1.1.-, 1.1.1.1, 1.1.1.284
   0.00625338 prot_Q6CGT5 + 2-methylbutanal + H+ + NADH -> 2-methylbutanol + NAD  (cytoplasm)
   Genes: YALI0A16379g
   Evidence: PMID 12702265
   Note: Reaction included due to orthology with S. cerevisiae gene, added by getModelFromHomology

12. aldehyde dehydrogenase (2-methylbutanol, NAD) (y000166_EXP_3), EC 1.1.1.-, 1.1.1.1, 1.1.1.284
   0.00626569 prot_Q6C7T0 + 2-methylbutanal + H+ + NADH -> 2-methylbutanol + NAD  (cytoplasm)
   Genes: YALI0D25630g
   Evidence: PMID 12702265
   Note: Reaction included due to orthology with S. cerevisiae gene, added by getModelFromHomology

13. aldehyde dehydrogenase (2-methylbutanol, NAD) (y000166_EXP_4), EC 1.1.1.-, 1.1.1.1, 1.1.1.284
   0.00633759 prot_Q6C6P0 + 2-methylbutanal + H+ + NADH -> 2-methylbutanol + NAD  (cytoplasm)
   Genes: YALI0E07766g
   Evidence: PMID 12702265
   Note: Reaction included due to orthology with S. cerevisiae gene, added by getModelFromHomology

14. aldehyde dehydrogenase (2-methylbutanol, NAD) (y000166_EXP_5), EC 1.1.1.-, 1.1.1.1, 1.1.1.284
   0.00629725 prot_F2Z678 + 2-methylbutanal + H+ + NADH -> 2-methylbutanol + NAD  (cytoplasm)
   Genes: YALI0E17787g
   Evidence: PMID 12702265
   Note: Reaction included due to orthology with S. cerevisiae gene, added by getModelFromHomology

15. aldehyde dehydrogenase (2-methylbutanol, NAD) (y000166_EXP_6), EC 1.1.1.-, 1.1.1.1, 1.1.1.284
   0.32533 prot_Q6C297 + 2-methylbutanal + H+ + NADH -> 2-methylbutanol + NAD  (cytoplasm)
   Genes: YALI0F09603g
   Evidence: PMID 12702265
   Note: Reaction included due to orthology with S. cerevisiae gene, added by getModelFromHomology

16. aldehyde dehydrogenase (2-methylbutanol, NADP) (y000168_EXP_1), EC 1.1.1.-, 1.1.1.2
   0.637781 prot_Q6CGV3 + 2-methylbutanal + H+ + NADPH -> 2-methylbutanol + NADP(+)  (cytoplasm)
   Genes: YALI0A15906g
   Evidence: PMID 12210903, 12423374
   Note: Reaction included due to bidirectional BLAST with S. cerevisiae gene, added by getModelFromHomology

17. aldehyde dehydrogenase (acetaldehyde, NADP) (y000173_EXP_1), EC 1.2.1.4
   0.0616875 prot_Q6CD79 + acetaldehyde + H2O + NADP(+) -> acetate + 2 H+ + NADPH  (cytoplasm)
   Genes: YALI0C03025g
   Evidence: PMID 15256563
   Note: Reaction included due to orthology with S. cerevisiae gene, added by getModelFromHomology

18. acetyl-CoA synthetase (y000112), EC 6.2.1.1
   0.00213856 prot_Q6C2Q5 + acetate + ATP + CoA -> acetyl-CoA + AMP + diphosphate  (cytoplasm)
   Genes: YALI0F05962g
   Evidence: PMID 8910545
   Note: Reaction included due to bidirectional BLAST with S. cerevisiae gene, added by getModelFromHomology

19. aldehyde dehydrogenase (acetaldehyde, NADP) (y000173_EXP_2), EC 1.2.1.4
   0.0615799 prot_Q6C9V7 + acetaldehyde + H2O + NADP(+) -> acetate + 2 H+ + NADPH  (cytoplasm)
   Genes: YALI0D07942g
   Evidence: PMID 15256563
   Note: Reaction included due to orthology with S. cerevisiae gene, added by getModelFromHomology

20. aldehyde dehydrogenase (acetaldehyde, NADP) (y000173_EXP_3), EC 1.2.1.4
   0.0654201 prot_Q6C7J6 + acetaldehyde + H2O + NADP(+) -> acetate + 2 H+ + NADPH  (cytoplasm)
   Genes: YALI0E00264g
   Evidence: PMID 15256563
   Note: Reaction included due to orthology with S. cerevisiae gene, added by getModelFromHomology

21. aldehyde dehydrogenase (acetaldehyde, NADP) (y000173_EXP_4), EC 1.2.1.4
   0.0649028 prot_Q6C2W9 + acetaldehyde + H2O + NADP(+) -> acetate + 2 H+ + NADPH  (cytoplasm)
   Genes: YALI0F04444g
   Evidence: PMID 15256563
   Note: Reaction included due to orthology with S. cerevisiae gene, added by getModelFromHomology

22. aldehyde dehydrogenase (indole-3-acetaldehyde, NADP) (y000177_EXP_1), EC 1.2.1.4
   0.0616875 prot_Q6CD79 + H2O + indol-3-ylacetaldehyde + NADP(+) -> 2 H+ + indole-3-acetate + NADPH  (cytoplasm)
   Genes: YALI0C03025g
   Note: Reaction included due to orthology with S. cerevisiae gene, added by getModelFromHomology

23. aldehyde dehydrogenase (indole-3-acetaldehyde, NADP) (y000177_EXP_2), EC 1.2.1.4
   0.0615799 prot_Q6C9V7 + H2O + indol-3-ylacetaldehyde + NADP(+) -> 2 H+ + indole-3-acetate + NADPH  (cytoplasm)
   Genes: YALI0D07942g
   Note: Reaction included due to orthology with S. cerevisiae gene, added by getModelFromHomology

24. aldehyde dehydrogenase (indole-3-acetaldehyde, NADP) (y000177_EXP_3), EC 1.2.1.4
   0.0654201 prot_Q6C7J6 + H2O + indol-3-ylacetaldehyde + NADP(+) -> 2 H+ + indole-3-acetate + NADPH  (cytoplasm)
   Genes: YALI0E00264g
   Note: Reaction included due to orthology with S. cerevisiae gene, added by getModelFromHomology

25. aldehyde dehydrogenase (indole-3-acetaldehyde, NADP) (y000177_EXP_4), EC 1.2.1.4
   0.0649028 prot_Q6C2W9 + H2O + indol-3-ylacetaldehyde + NADP(+) -> 2 H+ + indole-3-acetate + NADPH  (cytoplasm)
   Genes: YALI0F04444g
   Note: Reaction included due to orthology with S. cerevisiae gene, added by getModelFromHomology

26. aldehyde dehydrogenase (2-methylbutanol, NADP) (y000168_EXP_2), EC 1.1.1.-, 1.1.1.2
   0.69924 prot_Q6CFG7 + 2-methylbutanal + H+ + NADPH -> 2-methylbutanol + NADP(+)  (cytoplasm)
   Genes: YALI0B07117g
   Evidence: PMID 12210903, 12423374
   Note: Reaction included due to bidirectional BLAST with S. cerevisiae gene, added by getModelFromHomology

27. aldehyde dehydrogenase (2-methylbutanol, NADP) (y000168_EXP_3), EC 1.1.1.-, 1.1.1.2
   2.40745 prot_Q6CDR7 + 2-methylbutanal + H+ + NADPH -> 2-methylbutanol + NADP(+)  (cytoplasm)
   Genes: YALI0B21780g
   Evidence: PMID 12210903, 12423374
   Note: Reaction included due to bidirectional BLAST with S. cerevisiae gene, added by getModelFromHomology

28. aldehyde dehydrogenase (2-methylbutanol, NADP) (y000168_EXP_4), EC 1.1.1.-, 1.1.1.2
   0.640072 prot_Q6CCI5 + 2-methylbutanal + H+ + NADPH -> 2-methylbutanol + NADP(+)  (cytoplasm)
   Genes: YALI0C09119g
   Evidence: PMID 12210903, 12423374
   Note: Reaction included due to bidirectional BLAST with S. cerevisiae gene, added by getModelFromHomology

29. aldehyde dehydrogenase (2-methylbutanol, NADP) (y000168_EXP_5), EC 1.1.1.-, 1.1.1.2
   0.651488 prot_Q6CC16 + 2-methylbutanal + H+ + NADPH -> 2-methylbutanol + NADP(+)  (cytoplasm)
   Genes: YALI0C13508g
   Evidence: PMID 12210903, 12423374
   Note: Reaction included due to bidirectional BLAST with S. cerevisiae gene, added by getModelFromHomology

30. aldehyde dehydrogenase (2-methylbutanol, NADP) (y000168_EXP_6), EC 1.1.1.-, 1.1.1.2
   0.639569 prot_Q6CAC3 + 2-methylbutanal + H+ + NADPH -> 2-methylbutanol + NADP(+)  (cytoplasm)
   Genes: YALI0D04092g
   Evidence: PMID 12210903, 12423374
   Note: Reaction included due to bidirectional BLAST with S. cerevisiae gene, added by getModelFromHomology

31. aldehyde dehydrogenase (2-methylbutanol, NADP) (y000168_EXP_7), EC 1.1.1.-, 1.1.1.2
   3.7028 prot_Q6C5G1 + 2-methylbutanal + H+ + NADPH -> 2-methylbutanol + NADP(+)  (cytoplasm)
   Genes: YALI0E18348g
   Evidence: PMID 12210903, 12423374
   Note: Reaction included due to bidirectional BLAST with S. cerevisiae gene, added by getModelFromHomology

32. aldehyde dehydrogenase (2-methylbutanol, NADP) (y000168_EXP_8), EC 1.1.1.-, 1.1.1.2
   0.297709 prot_Q6C2L0 + 2-methylbutanal + H+ + NADPH -> 2-methylbutanol + NADP(+)  (cytoplasm)
   Genes: YALI0F06974g
   Evidence: PMID 12210903, 12423374
   Note: Reaction included due to bidirectional BLAST with S. cerevisiae gene, added by getModelFromHomology

33. aldehyde dehydrogenase (2-methylbutanol, NADP) (y000168_EXP_9), EC 1.1.1.-, 1.1.1.2
   6.75742 prot_Q6C177 + 2-methylbutanal + H+ + NADPH -> 2-methylbutanol + NADP(+)  (cytoplasm)
   Genes: YALI0F18590g
   Evidence: PMID 12210903, 12423374
   Note: Reaction included due to bidirectional BLAST with S. cerevisiae gene, added by getModelFromHomology

34. 3-methyl-2-oxopentanoate decarboxylase (y000064_EXP_2), EC 4.1.1.-, 4.1.1.1, 4.1.1.43, 4.1.1.74
   0.0841787 prot_Q6C9L5 + (S)-3-methyl-2-oxopentanoate + H+ -> 2-methylbutanal + CO2  (cytoplasm)
   Genes: YALI0D10131g
   Evidence: PMID 12902239

35. 4-methyl-2-oxopentanoate decarboxylase (y000072), EC 4.1.1.-
   0.0841787 prot_Q6C9L5 + 4-methyl-2-oxopentanoate + H+ -> 3-methylbutanal + CO2  (cytoplasm)
   Genes: YALI0D10131g
   Evidence: PMID 12902239
   Note: Reaction included due to bidirectional BLAST with S. cerevisiae gene, added by getModelFromHomology

36. aldehyde dehydrogenase (isoamyl alcohol, NAD) (y000179_EXP_1), EC 1.1.1.-, 1.1.1.1, 1.1.1.284
   0.00624241 prot_Q6CGX5 + 3-methylbutanal + H+ + NADH -> isoamylol + NAD  (cytoplasm)
   Genes: YALI0A15147g
   Evidence: PMID 12702265
   Note: Reaction included due to orthology with S. cerevisiae gene, added by getModelFromHomology

37. aldehyde dehydrogenase (isoamyl alcohol, NAD) (y000179_EXP_2), EC 1.1.1.-, 1.1.1.1, 1.1.1.284
   0.00625338 prot_Q6CGT5 + 3-methylbutanal + H+ + NADH -> isoamylol + NAD  (cytoplasm)
   Genes: YALI0A16379g
   Evidence: PMID 12702265
   Note: Reaction included due to orthology with S. cerevisiae gene, added by getModelFromHomology

38. aldehyde dehydrogenase (isoamyl alcohol, NAD) (y000179_EXP_3), EC 1.1.1.-, 1.1.1.1, 1.1.1.284
   0.00626569 prot_Q6C7T0 + 3-methylbutanal + H+ + NADH -> isoamylol + NAD  (cytoplasm)
   Genes: YALI0D25630g
   Evidence: PMID 12702265
   Note: Reaction included due to orthology with S. cerevisiae gene, added by getModelFromHomology

39. aldehyde dehydrogenase (isoamyl alcohol, NAD) (y000179_EXP_4), EC 1.1.1.-, 1.1.1.1, 1.1.1.284
   0.00633759 prot_Q6C6P0 + 3-methylbutanal + H+ + NADH -> isoamylol + NAD  (cytoplasm)
   Genes: YALI0E07766g
   Evidence: PMID 12702265
   Note: Reaction included due to orthology with S. cerevisiae gene, added by getModelFromHomology

40. aldehyde dehydrogenase (isoamyl alcohol, NAD) (y000179_EXP_5), EC 1.1.1.-, 1.1.1.1, 1.1.1.284
   0.00629725 prot_F2Z678 + 3-methylbutanal + H+ + NADH -> isoamylol + NAD  (cytoplasm)
   Genes: YALI0E17787g
   Evidence: PMID 12702265
   Note: Reaction included due to orthology with S. cerevisiae gene, added by getModelFromHomology

41. aldehyde dehydrogenase (isoamyl alcohol, NAD) (y000179_EXP_6), EC 1.1.1.-, 1.1.1.1, 1.1.1.284
   0.32533 prot_Q6C297 + 3-methylbutanal + H+ + NADH -> isoamylol + NAD  (cytoplasm)
   Genes: YALI0F09603g
   Evidence: PMID 12702265
   Note: Reaction included due to orthology with S. cerevisiae gene, added by getModelFromHomology

42. acetyl-CoA synthetase nuclear (y000114), EC 6.2.1.1
   0.00213856 prot_Q6C2Q5 [cytoplasm] + acetate [nucleus] + ATP [nucleus] + CoA [nucleus] -> acetyl-CoA [nucleus] + AMP [nucleus] + diphosphate [nucleus]
   Genes: YALI0F05962g
   Evidence: PMID 16857587
   Note: Reaction included due to bidirectional BLAST with S. cerevisiae gene, added by getModelFromHomology

43. mitochondrial alcohol dehydrogenase (y000165_EXP_1), EC 1.1.1.1
   0.00293571 prot_Q6CGX5 [cytoplasm] + acetaldehyde [mitochondrion] + H+ [mitochondrion] + NADH [mitochondrion] -> ethanol [mitochondrion] + NAD [mitochondrion]
   Genes: YALI0A15147g
   Evidence: PMID 12499363
   Note: Reaction included due to orthology with S. cerevisiae gene, added by getModelFromHomology

44. mitochondrial alcohol dehydrogenase (y000165_EXP_2), EC 1.1.1.1
   0.00294087 prot_Q6CGT5 [cytoplasm] + acetaldehyde [mitochondrion] + H+ [mitochondrion] + NADH [mitochondrion] -> ethanol [mitochondrion] + NAD [mitochondrion]
   Genes: YALI0A16379g
   Evidence: PMID 12499363
   Note: Reaction included due to orthology with S. cerevisiae gene, added by getModelFromHomology

45. mitochondrial alcohol dehydrogenase (y000165_EXP_3), EC 1.1.1.1
   0.00294667 prot_Q6C7T0 [cytoplasm] + acetaldehyde [mitochondrion] + H+ [mitochondrion] + NADH [mitochondrion] -> ethanol [mitochondrion] + NAD [mitochondrion]
   Genes: YALI0D25630g
   Evidence: PMID 12499363
   Note: Reaction included due to orthology with S. cerevisiae gene, added by getModelFromHomology

46. mitochondrial alcohol dehydrogenase (y000165_EXP_4), EC 1.1.1.1
   0.00298048 prot_Q6C6P0 [cytoplasm] + acetaldehyde [mitochondrion] + H+ [mitochondrion] + NADH [mitochondrion] -> ethanol [mitochondrion] + NAD [mitochondrion]
   Genes: YALI0E07766g
   Evidence: PMID 12499363
   Note: Reaction included due to orthology with S. cerevisiae gene, added by getModelFromHomology

47. mitochondrial alcohol dehydrogenase (y000165_EXP_5), EC 1.1.1.1
   0.00296151 prot_F2Z678 [cytoplasm] + acetaldehyde [mitochondrion] + H+ [mitochondrion] + NADH [mitochondrion] -> ethanol [mitochondrion] + NAD [mitochondrion]
   Genes: YALI0E17787g
   Evidence: PMID 12499363
   Note: Reaction included due to orthology with S. cerevisiae gene, added by getModelFromHomology

48. aldehyde dehydrogenase (2-methylbutanol, NAD) (y000167_EXP_1), EC 1.1.1.1
   0.00624241 prot_Q6CGX5 [cytoplasm] + 2-methylbutanal [mitochondrion] + H+ [mitochondrion] + NADH [mitochondrion] -> 2-methylbutanol [mitochondrion] + NAD [mitochondrion]
   Genes: YALI0A15147g
   Evidence: PMID 12499363
   Note: Reaction included due to orthology with S. cerevisiae gene, added by getModelFromHomology

49. aldehyde dehydrogenase (2-methylbutanol, NAD) (y000167_EXP_2), EC 1.1.1.1
   0.00625338 prot_Q6CGT5 [cytoplasm] + 2-methylbutanal [mitochondrion] + H+ [mitochondrion] + NADH [mitochondrion] -> 2-methylbutanol [mitochondrion] + NAD [mitochondrion]
   Genes: YALI0A16379g
   Evidence: PMID 12499363
   Note: Reaction included due to orthology with S. cerevisiae gene, added by getModelFromHomology

50. aldehyde dehydrogenase (2-methylbutanol, NAD) (y000167_EXP_3), EC 1.1.1.1
   0.00626569 prot_Q6C7T0 [cytoplasm] + 2-methylbutanal [mitochondrion] + H+ [mitochondrion] + NADH [mitochondrion] -> 2-methylbutanol [mitochondrion] + NAD [mitochondrion]
   Genes: YALI0D25630g
   Evidence: PMID 12499363
   Note: Reaction included due to orthology with S. cerevisiae gene, added by getModelFromHomology

51. aldehyde dehydrogenase (2-methylbutanol, NAD) (y000167_EXP_4), EC 1.1.1.1
   0.00633759 prot_Q6C6P0 [cytoplasm] + 2-methylbutanal [mitochondrion] + H+ [mitochondrion] + NADH [mitochondrion] -> 2-methylbutanol [mitochondrion] + NAD [mitochondrion]
   Genes: YALI0E07766g
   Evidence: PMID 12499363
   Note: Reaction included due to orthology with S. cerevisiae gene, added by getModelFromHomology

52. aldehyde dehydrogenase (2-methylbutanol, NAD) (y000167_EXP_5), EC 1.1.1.1
   0.00629725 prot_F2Z678 [cytoplasm] + 2-methylbutanal [mitochondrion] + H+ [mitochondrion] + NADH [mitochondrion] -> 2-methylbutanol [mitochondrion] + NAD [mitochondrion]
   Genes: YALI0E17787g
   Evidence: PMID 12499363
   Note: Reaction included due to orthology with S. cerevisiae gene, added by getModelFromHomology

53. aldehyde dehydrogenase (2-phenylethanol, NAD) (y000169_EXP_1), EC 1.1.1.-, 1.1.1.1, 1.1.1.284
   0.00624241 prot_Q6CGX5 + H+ + NADH + phenylacetaldehyde -> 2-phenylethanol + NAD  (cytoplasm)
   Genes: YALI0A15147g
   Evidence: PMID 12702265
   Note: Reaction included due to orthology with S. cerevisiae gene, added by getModelFromHomology

54. aldehyde dehydrogenase (2-phenylethanol, NAD) (y000169_EXP_2), EC 1.1.1.-, 1.1.1.1, 1.1.1.284
   0.00625338 prot_Q6CGT5 + H+ + NADH + phenylacetaldehyde -> 2-phenylethanol + NAD  (cytoplasm)
   Genes: YALI0A16379g
   Evidence: PMID 12702265
   Note: Reaction included due to orthology with S. cerevisiae gene, added by getModelFromHomology

55. aldehyde dehydrogenase (2-phenylethanol, NAD) (y000169_EXP_3), EC 1.1.1.-, 1.1.1.1, 1.1.1.284
   0.00626569 prot_Q6C7T0 + H+ + NADH + phenylacetaldehyde -> 2-phenylethanol + NAD  (cytoplasm)
   Genes: YALI0D25630g
   Evidence: PMID 12702265
   Note: Reaction included due to orthology with S. cerevisiae gene, added by getModelFromHomology

56. aldehyde dehydrogenase (2-phenylethanol, NAD) (y000169_EXP_4), EC 1.1.1.-, 1.1.1.1, 1.1.1.284
   0.00633759 prot_Q6C6P0 + H+ + NADH + phenylacetaldehyde -> 2-phenylethanol + NAD  (cytoplasm)
   Genes: YALI0E07766g
   Evidence: PMID 12702265
   Note: Reaction included due to orthology with S. cerevisiae gene, added by getModelFromHomology

57. aldehyde dehydrogenase (2-phenylethanol, NAD) (y000169_EXP_5), EC 1.1.1.-, 1.1.1.1, 1.1.1.284
   0.00629725 prot_F2Z678 + H+ + NADH + phenylacetaldehyde -> 2-phenylethanol + NAD  (cytoplasm)
   Genes: YALI0E17787g
   Evidence: PMID 12702265
   Note: Reaction included due to orthology with S. cerevisiae gene, added by getModelFromHomology

58. aldehyde dehydrogenase (2-phenylethanol, NAD) (y000169_EXP_6), EC 1.1.1.-, 1.1.1.1, 1.1.1.284
   0.32533 prot_Q6C297 + H+ + NADH + phenylacetaldehyde -> 2-phenylethanol + NAD  (cytoplasm)
   Genes: YALI0F09603g
   Evidence: PMID 12702265
   Note: Reaction included due to orthology with S. cerevisiae gene, added by getModelFromHomology

59. aldehyde dehydrogenase (2-phenylethanol, NAD) (y000170_EXP_1), EC 1.1.1.1
   0.00624241 prot_Q6CGX5 [cytoplasm] + H+ [mitochondrion] + NADH [mitochondrion] + phenylacetaldehyde [mitochondrion] -> 2-phenylethanol [mitochondrion] + NAD [mitochondrion]
   Genes: YALI0A15147g
   Evidence: PMID 12499363
   Note: Reaction included due to orthology with S. cerevisiae gene, added by getModelFromHomology

60. aldehyde dehydrogenase (2-phenylethanol, NAD) (y000170_EXP_2), EC 1.1.1.1
   0.00625338 prot_Q6CGT5 [cytoplasm] + H+ [mitochondrion] + NADH [mitochondrion] + phenylacetaldehyde [mitochondrion] -> 2-phenylethanol [mitochondrion] + NAD [mitochondrion]
   Genes: YALI0A16379g
   Evidence: PMID 12499363
   Note: Reaction included due to orthology with S. cerevisiae gene, added by getModelFromHomology

61. aldehyde dehydrogenase (2-phenylethanol, NAD) (y000170_EXP_3), EC 1.1.1.1
   0.00626569 prot_Q6C7T0 [cytoplasm] + H+ [mitochondrion] + NADH [mitochondrion] + phenylacetaldehyde [mitochondrion] -> 2-phenylethanol [mitochondrion] + NAD [mitochondrion]
   Genes: YALI0D25630g
   Evidence: PMID 12499363
   Note: Reaction included due to orthology with S. cerevisiae gene, added by getModelFromHomology

62. aldehyde dehydrogenase (2-phenylethanol, NAD) (y000170_EXP_4), EC 1.1.1.1
   0.00633759 prot_Q6C6P0 [cytoplasm] + H+ [mitochondrion] + NADH [mitochondrion] + phenylacetaldehyde [mitochondrion] -> 2-phenylethanol [mitochondrion] + NAD [mitochondrion]
   Genes: YALI0E07766g
   Evidence: PMID 12499363
   Note: Reaction included due to orthology with S. cerevisiae gene, added by getModelFromHomology

63. aldehyde dehydrogenase (2-phenylethanol, NAD) (y000170_EXP_5), EC 1.1.1.1
   0.00629725 prot_F2Z678 [cytoplasm] + H+ [mitochondrion] + NADH [mitochondrion] + phenylacetaldehyde [mitochondrion] -> 2-phenylethanol [mitochondrion] + NAD [mitochondrion]
   Genes: YALI0E17787g
   Evidence: PMID 12499363
   Note: Reaction included due to orthology with S. cerevisiae gene, added by getModelFromHomology

64. aldehyde dehydrogenase (3-aminopropanal, NAD) (y000172_EXP_1), EC 1.2.1.3
   0.0616875 prot_Q6CD79 + 3-aminopropanal + H2O + NAD -> beta-alanine + 2 H+ + NADH  (cytoplasm)
   Genes: YALI0C03025g
   Evidence: PMID 12586697
   Note: Reaction included due to bidirectional BLAST with S. cerevisiae gene, added by getModelFromHomology

65. aldehyde dehydrogenase (3-aminopropanal, NAD) (y000172_EXP_2), EC 1.2.1.3
   0.0615799 prot_Q6C9V7 + 3-aminopropanal + H2O + NAD -> beta-alanine + 2 H+ + NADH  (cytoplasm)
   Genes: YALI0D07942g
   Evidence: PMID 12586697
   Note: Reaction included due to bidirectional BLAST with S. cerevisiae gene, added by getModelFromHomology

66. aldehyde dehydrogenase (3-aminopropanal, NAD) (y000172_EXP_3), EC 1.2.1.3
   0.0654201 prot_Q6C7J6 + 3-aminopropanal + H2O + NAD -> beta-alanine + 2 H+ + NADH  (cytoplasm)
   Genes: YALI0E00264g
   Evidence: PMID 12586697
   Note: Reaction included due to bidirectional BLAST with S. cerevisiae gene, added by getModelFromHomology

67. aldehyde dehydrogenase (3-aminopropanal, NAD) (y000172_EXP_4), EC 1.2.1.3
   0.0649028 prot_Q6C2W9 + 3-aminopropanal + H2O + NAD -> beta-alanine + 2 H+ + NADH  (cytoplasm)
   Genes: YALI0F04444g
   Evidence: PMID 12586697
   Note: Reaction included due to bidirectional BLAST with S. cerevisiae gene, added by getModelFromHomology

68. aldehyde dehydrogenase (acetylaldehyde, NAD) (y000174_EXP_1), EC 1.2.1.5
   0.0616875 prot_Q6CD79 [cytoplasm] + acetaldehyde [mitochondrion] + H2O [mitochondrion] + NAD [mitochondrion] -> acetate [mitochondrion] + 2 H+ [mitochondrion] + NADH [mitochondrion]
   Genes: YALI0C03025g
   Evidence: PMID 15256563
   Note: Reaction included due to orthology with S. cerevisiae gene, added by getModelFromHomology

69. acetyl-CoA synthetase (y000113), EC 6.2.1.1
   0.00213856 prot_Q6C2Q5 [cytoplasm] + acetate [mitochondrion] + ATP [mitochondrion] + CoA [mitochondrion] -> acetyl-CoA [mitochondrion] + AMP [mitochondrion] + diphosphate [mitochondrion]
   Genes: YALI0F05962g
   Note: Reaction included due to bidirectional BLAST with S. cerevisiae gene, added by getModelFromHomology

70. aldehyde dehydrogenase (acetylaldehyde, NAD) (y000174_EXP_2), EC 1.2.1.5
   0.0615799 prot_Q6C9V7 [cytoplasm] + acetaldehyde [mitochondrion] + H2O [mitochondrion] + NAD [mitochondrion] -> acetate [mitochondrion] + 2 H+ [mitochondrion] + NADH [mitochondrion]
   Genes: YALI0D07942g
   Evidence: PMID 15256563
   Note: Reaction included due to orthology with S. cerevisiae gene, added by getModelFromHomology

71. aldehyde dehydrogenase (acetylaldehyde, NAD) (y000174_EXP_3), EC 1.2.1.5
   0.0654201 prot_Q6C7J6 [cytoplasm] + acetaldehyde [mitochondrion] + H2O [mitochondrion] + NAD [mitochondrion] -> acetate [mitochondrion] + 2 H+ [mitochondrion] + NADH [mitochondrion]
   Genes: YALI0E00264g
   Evidence: PMID 15256563
   Note: Reaction included due to orthology with S. cerevisiae gene, added by getModelFromHomology

72. aldehyde dehydrogenase (acetylaldehyde, NAD) (y000174_EXP_4), EC 1.2.1.5
   0.0649028 prot_Q6C2W9 [cytoplasm] + acetaldehyde [mitochondrion] + H2O [mitochondrion] + NAD [mitochondrion] -> acetate [mitochondrion] + 2 H+ [mitochondrion] + NADH [mitochondrion]
   Genes: YALI0F04444g
   Evidence: PMID 15256563
   Note: Reaction included due to orthology with S. cerevisiae gene, added by getModelFromHomology

73. aldehyde dehydrogenase (acetylaldehyde, NADP) (y000175_EXP_1), EC 1.2.1.5
   0.0616875 prot_Q6CD79 [cytoplasm] + acetaldehyde [mitochondrion] + H2O [mitochondrion] + NADP(+) [mitochondrion] -> acetate [mitochondrion] + 2 H+ [mitochondrion] + NADPH [mitochondrion]
   Genes: YALI0C03025g
   Evidence: PMID 15256563
   Note: Reaction included due to orthology with S. cerevisiae gene, added by getModelFromHomology

74. aldehyde dehydrogenase (acetylaldehyde, NADP) (y000175_EXP_2), EC 1.2.1.5
   0.0615799 prot_Q6C9V7 [cytoplasm] + acetaldehyde [mitochondrion] + H2O [mitochondrion] + NADP(+) [mitochondrion] -> acetate [mitochondrion] + 2 H+ [mitochondrion] + NADPH [mitochondrion]
   Genes: YALI0D07942g
   Evidence: PMID 15256563
   Note: Reaction included due to orthology with S. cerevisiae gene, added by getModelFromHomology

75. aldehyde dehydrogenase (acetylaldehyde, NADP) (y000175_EXP_3), EC 1.2.1.5
   0.0654201 prot_Q6C7J6 [cytoplasm] + acetaldehyde [mitochondrion] + H2O [mitochondrion] + NADP(+) [mitochondrion] -> acetate [mitochondrion] + 2 H+ [mitochondrion] + NADPH [mitochondrion]
   Genes: YALI0E00264g
   Evidence: PMID 15256563
   Note: Reaction included due to orthology with S. cerevisiae gene, added by getModelFromHomology

76. aldehyde dehydrogenase (acetylaldehyde, NADP) (y000175_EXP_4), EC 1.2.1.5
   0.0649028 prot_Q6C2W9 [cytoplasm] + acetaldehyde [mitochondrion] + H2O [mitochondrion] + NADP(+) [mitochondrion] -> acetate [mitochondrion] + 2 H+ [mitochondrion] + NADPH [mitochondrion]
   Genes: YALI0F04444g
   Evidence: PMID 15256563
   Note: Reaction included due to orthology with S. cerevisiae gene, added by getModelFromHomology

77. aldehyde dehydrogenase (indole-3-acetaldehyde, NAD) (y000176_EXP_1), EC 1.2.1.5
   0.0616875 prot_Q6CD79 [cytoplasm] + H2O [mitochondrion] + indol-3-ylacetaldehyde [mitochondrion] + NAD [mitochondrion] -> 2 H+ [mitochondrion] + indole-3-acetate [mitochondrion] + NADH [mitochondrion]
   Genes: YALI0C03025g
   Note: Reaction included due to orthology with S. cerevisiae gene, added by getModelFromHomology

78. aldehyde dehydrogenase (indole-3-acetaldehyde, NAD) (y000176_EXP_2), EC 1.2.1.5
   0.0615799 prot_Q6C9V7 [cytoplasm] + H2O [mitochondrion] + indol-3-ylacetaldehyde [mitochondrion] + NAD [mitochondrion] -> 2 H+ [mitochondrion] + indole-3-acetate [mitochondrion] + NADH [mitochondrion]
   Genes: YALI0D07942g
   Note: Reaction included due to orthology with S. cerevisiae gene, added by getModelFromHomology

79. aldehyde dehydrogenase (indole-3-acetaldehyde, NAD) (y000176_EXP_3), EC 1.2.1.5
   0.0654201 prot_Q6C7J6 [cytoplasm] + H2O [mitochondrion] + indol-3-ylacetaldehyde [mitochondrion] + NAD [mitochondrion] -> 2 H+ [mitochondrion] + indole-3-acetate [mitochondrion] + NADH [mitochondrion]
   Genes: YALI0E00264g
   Note: Reaction included due to orthology with S. cerevisiae gene, added by getModelFromHomology

80. aldehyde dehydrogenase (indole-3-acetaldehyde, NAD) (y000176_EXP_4), EC 1.2.1.5
   0.0649028 prot_Q6C2W9 [cytoplasm] + H2O [mitochondrion] + indol-3-ylacetaldehyde [mitochondrion] + NAD [mitochondrion] -> 2 H+ [mitochondrion] + indole-3-acetate [mitochondrion] + NADH [mitochondrion]
   Genes: YALI0F04444g
   Note: Reaction included due to orthology with S. cerevisiae gene, added by getModelFromHomology

81. aldehyde dehydrogenase (indole-3-acetaldehyde, NADP) (y000178_EXP_1), EC 1.2.1.5
   0.0616875 prot_Q6CD79 [cytoplasm] + H2O [mitochondrion] + indol-3-ylacetaldehyde [mitochondrion] + NADP(+) [mitochondrion] -> 2 H+ [mitochondrion] + indole-3-acetate [mitochondrion] + NADPH [mitochondrion]
   Genes: YALI0C03025g
   Evidence: PMID 9675847
   Note: Reaction included due to orthology with S. cerevisiae gene, added by getModelFromHomology

82. aldehyde dehydrogenase (indole-3-acetaldehyde, NADP) (y000178_EXP_2), EC 1.2.1.5
   0.0615799 prot_Q6C9V7 [cytoplasm] + H2O [mitochondrion] + indol-3-ylacetaldehyde [mitochondrion] + NADP(+) [mitochondrion] -> 2 H+ [mitochondrion] + indole-3-acetate [mitochondrion] + NADPH [mitochondrion]
   Genes: YALI0D07942g
   Evidence: PMID 9675847
   Note: Reaction included due to orthology with S. cerevisiae gene, added by getModelFromHomology

83. aldehyde dehydrogenase (indole-3-acetaldehyde, NADP) (y000178_EXP_3), EC 1.2.1.5
   0.0654201 prot_Q6C7J6 [cytoplasm] + H2O [mitochondrion] + indol-3-ylacetaldehyde [mitochondrion] + NADP(+) [mitochondrion] -> 2 H+ [mitochondrion] + indole-3-acetate [mitochondrion] + NADPH [mitochondrion]
   Genes: YALI0E00264g
   Evidence: PMID 9675847
   Note: Reaction included due to orthology with S. cerevisiae gene, added by getModelFromHomology

84. aldehyde dehydrogenase (indole-3-acetaldehyde, NADP) (y000178_EXP_4), EC 1.2.1.5
   0.0649028 prot_Q6C2W9 [cytoplasm] + H2O [mitochondrion] + indol-3-ylacetaldehyde [mitochondrion] + NADP(+) [mitochondrion] -> 2 H+ [mitochondrion] + indole-3-acetate [mitochondrion] + NADPH [mitochondrion]
   Genes: YALI0F04444g
   Evidence: PMID 9675847
   Note: Reaction included due to orthology with S. cerevisiae gene, added by getModelFromHomology

85. aldehyde dehydrogenase (isoamyl alcohol, NAD) (y000180_EXP_1), EC 1.1.1.1
   0.00624241 prot_Q6CGX5 [cytoplasm] + 3-methylbutanal [mitochondrion] + H+ [mitochondrion] + NADH [mitochondrion] -> isoamylol [mitochondrion] + NAD [mitochondrion]
   Genes: YALI0A15147g
   Evidence: PMID 12499363
   Note: Reaction included due to orthology with S. cerevisiae gene, added by getModelFromHomology

86. aldehyde dehydrogenase (isoamyl alcohol, NAD) (y000180_EXP_2), EC 1.1.1.1
   0.00625338 prot_Q6CGT5 [cytoplasm] + 3-methylbutanal [mitochondrion] + H+ [mitochondrion] + NADH [mitochondrion] -> isoamylol [mitochondrion] + NAD [mitochondrion]
   Genes: YALI0A16379g
   Evidence: PMID 12499363
   Note: Reaction included due to orthology with S. cerevisiae gene, added by getModelFromHomology

87. aldehyde dehydrogenase (isoamyl alcohol, NAD) (y000180_EXP_3), EC 1.1.1.1
   0.00626569 prot_Q6C7T0 [cytoplasm] + 3-methylbutanal [mitochondrion] + H+ [mitochondrion] + NADH [mitochondrion] -> isoamylol [mitochondrion] + NAD [mitochondrion]
   Genes: YALI0D25630g
   Evidence: PMID 12499363
   Note: Reaction included due to orthology with S. cerevisiae gene, added by getModelFromHomology

88. aldehyde dehydrogenase (isoamyl alcohol, NAD) (y000180_EXP_4), EC 1.1.1.1
   0.00633759 prot_Q6C6P0 [cytoplasm] + 3-methylbutanal [mitochondrion] + H+ [mitochondrion] + NADH [mitochondrion] -> isoamylol [mitochondrion] + NAD [mitochondrion]
   Genes: YALI0E07766g
   Evidence: PMID 12499363
   Note: Reaction included due to orthology with S. cerevisiae gene, added by getModelFromHomology

89. aldehyde dehydrogenase (isoamyl alcohol, NAD) (y000180_EXP_5), EC 1.1.1.1
   0.00629725 prot_F2Z678 [cytoplasm] + 3-methylbutanal [mitochondrion] + H+ [mitochondrion] + NADH [mitochondrion] -> isoamylol [mitochondrion] + NAD [mitochondrion]
   Genes: YALI0E17787g
   Evidence: PMID 12499363
   Note: Reaction included due to orthology with S. cerevisiae gene, added by getModelFromHomology

90. aldehyde dehydrogenase (isobutyl alcohol, NAD) (y000183_EXP_1), EC 1.1.1.1
   0.00624241 prot_Q6CGX5 [cytoplasm] + H+ [mitochondrion] + isobutyraldehyde [mitochondrion] + NADH [mitochondrion] -> isobutanol [mitochondrion] + NAD [mitochondrion]
   Genes: YALI0A15147g
   Evidence: PMID 12499363
   Note: Reaction included due to orthology with S. cerevisiae gene, added by getModelFromHomology

91. aldehyde dehydrogenase (isobutyl alcohol, NAD) (y000183_EXP_2), EC 1.1.1.1
   0.00625338 prot_Q6CGT5 [cytoplasm] + H+ [mitochondrion] + isobutyraldehyde [mitochondrion] + NADH [mitochondrion] -> isobutanol [mitochondrion] + NAD [mitochondrion]
   Genes: YALI0A16379g
   Evidence: PMID 12499363
   Note: Reaction included due to orthology with S. cerevisiae gene, added by getModelFromHomology